GCA_001729785.1 (dienerlab/2026_strain_course): L-glutamate biosynthesis I
Organism: an organism or community that the file does not name
5 reactions and 8 genes.

reaction | equation | compartment | EC | gene rule | PMID
rxn00189_c0: L-Glutamine amidohydrolase | H2O + L-Glutamine → NH3 + L-Glutamate | cytosol | 3.5.1.38, 3.5.1.1 | CP017183_1_2768 or CP017183_1_1736 | -
rxn00184_c0: L-Glutamate:NADP+ oxidoreductase (deaminating) | H2O + NADP + L-Glutamate ⇌ H+ + NH3 + NADPH + 2-Oxoglutarate | cytosol | 1.4.1.3, 1.4.1.4 | ((CP017183_1_3069 or CP017183_1_3838) and CP017183_1_3837) or CP017183_1_1741 | -
rxn00342_c0: L-Asparagine amidohydrolase | H2O + L-Asparagine → NH3 + L-Aspartate | cytosol | 3.5.1.38, 3.5.1.1 | CP017183_1_2768 or CP017183_1_1736 | -
rxn00347_c0: L-Aspartate ammonia-lyase | L-Aspartate → NH3 + Fumarate | cytosol | 4.3.1.1 | CP017183_1_2768 or CP017183_1_1736 or CP017183_1_1932 or CP017183_1_362 | -
rxn01153_c0: D-Glutamine amidohydrolase | H2O + D-Glutamine → NH3 + D-Glutamate | cytosol | 3.5.1.38, 3.5.1.1 | CP017183_1_2768 or CP017183_1_1736 | -